Genome-scale metabolic model of Lipomyces starkeyi (LabFisUFV/lista-GEM): Fatty acid degradation
Organism: an organism or community that the file does not name
60 reactions and 18 genes.

1. acetyl-CoA C-acyltransferase (palmitoyl-CoA), EC 2.3.1.16
   3-oxooctadecanoyl-CoA + CoA → acetyl-CoA + palmitoyl-CoA  (peroxisome)
   Genes: ODQ76795.1 or ODQ70042.1 or ODQ74452.1 or ODQ76795.1 or ODQ70042.1 or ODQ73140.1 or ODQ74452.1 or ODQ76795.1
   Note: Included by getModelFromHomology

2. acyl-CoA oxidase (hexadecanoyl-CoA), EC 1.3.3.6
   oxygen + palmitoyl-CoA → hexadec-2-enoyl-CoA + hydrogen peroxide  (peroxisome)
   Genes: ODQ73567.1
   Note: Included by getModelFromHomology

3. acetyl-CoA C-acyltransferase (tetracosanoyl-CoA), EC 2.3.1.16
   3-oxohexacosanoyl-CoA + CoA → acetyl-CoA + tetracosanoyl-CoA  (peroxisome)
   Genes: ODQ76795.1 or ODQ70042.1 or ODQ74452.1 or ODQ76795.1 or ODQ70042.1 or ODQ73140.1 or ODQ74452.1 or ODQ76795.1
   Note: Included by getModelFromHomology

4. acyl-CoA oxidase (tetracosanoyl-CoA), EC 1.3.3.6
   oxygen + tetracosanoyl-CoA → hydrogen peroxide + trans-tetracos-2-enoyl-CoA  (peroxisome)
   Genes: ODQ73567.1
   Note: Included by getModelFromHomology

5. acetyl-CoA C-acyltransferase (myristoyl-CoA), EC 2.3.1.16
   3-oxopalmitoyl-CoA + CoA → acetyl-CoA + myristoyl-CoA  (peroxisome)
   Genes: ODQ76795.1 or ODQ70042.1 or ODQ74452.1 or ODQ76795.1 or ODQ70042.1 or ODQ73140.1 or ODQ74452.1 or ODQ76795.1
   Note: Included by getModelFromHomology

6. acyl-CoA oxidase (tetradecanoyl-CoA), EC 1.3.3.6
   myristoyl-CoA + oxygen → hydrogen peroxide + trans-tetradec-2-enoyl-CoA  (peroxisome)
   Genes: ODQ73567.1
   Note: Included by getModelFromHomology

7. acetyl-CoA C-acetyltransferase, EC 2.3.1.9
   2 acetyl-CoA → acetoacetyl-CoA + CoA  (cytoplasm)
   Genes: ODQ70042.1 or ODQ73140.1 or ODQ74452.1 or ODQ76795.1
   Note: Included by getModelFromHomology

8. acetyl-CoA C-acetyltransferase, EC 2.3.1.9
   2 acetyl-CoA → acetoacetyl-CoA + CoA  (mitochondrion)
   Genes: ODQ70042.1 or ODQ73140.1 or ODQ74452.1 or ODQ76795.1
   Note: Included by getModelFromHomology

9. acetyl-CoA C-acyltransferase (lauroyl-CoA), EC 2.3.1.16
   3-oxotetradecanoyl-CoA + CoA → acetyl-CoA + lauroyl-CoA  (peroxisome)
   Genes: ODQ76795.1 or ODQ70042.1 or ODQ74452.1 or ODQ76795.1 or ODQ70042.1 or ODQ73140.1 or ODQ74452.1 or ODQ76795.1
   Note: Included by getModelFromHomology

10. acyl-CoA oxidase (dodecanoyl-CoA), EC 1.3.3.6
   lauroyl-CoA + oxygen → hydrogen peroxide + trans-dodec-2-enoyl-CoA  (peroxisome)
   Genes: ODQ73567.1
   Note: Included by getModelFromHomology

11. acetyl-CoA C-acyltransferase (octanoyl-CoA), EC 2.3.1.16
   3-oxodecanoyl-CoA + CoA → acetyl-CoA + octanoyl-CoA  (peroxisome)
   Genes: ODQ76795.1 or ODQ70042.1 or ODQ74452.1 or ODQ76795.1 or ODQ70042.1 or ODQ73140.1 or ODQ74452.1 or ODQ76795.1
   Note: Included by getModelFromHomology

12. acyl-CoA oxidase (octanoyl-CoA), EC 1.3.3.6
   octanoyl-CoA + oxygen → hydrogen peroxide + trans-oct-2-enoyl-CoA  (peroxisome)
   Genes: ODQ73567.1
   Note: Included by getModelFromHomology

13. acetyl-CoA C-acyltransferase (decanoyl-CoA), EC 2.3.1.16
   3-oxolauroyl-CoA + CoA → acetyl-CoA + decanoyl-CoA  (peroxisome)
   Genes: ODQ76795.1 or ODQ70042.1 or ODQ74452.1 or ODQ76795.1 or ODQ70042.1 or ODQ73140.1 or ODQ74452.1 or ODQ76795.1
   Note: Included by getModelFromHomology

14. acyl-CoA oxidase (decanoyl-CoA), EC 1.3.3.6
   decanoyl-CoA + oxygen → hydrogen peroxide + trans-dec-2-enoyl-CoA  (peroxisome)
   Genes: ODQ73567.1
   Note: Included by getModelFromHomology

15. acyl-CoA oxidase (hexacosanoyl-CoA), EC 1.3.3.6
   hexacosanoyl-CoA + oxygen → hydrogen peroxide + trans-hexacos-2-enoyl-CoA  (peroxisome)
   Genes: ODQ73567.1
   Note: Included by getModelFromHomology

16. mitochondrial alcohol dehydrogenase, EC 1.1.1.1
   acetaldehyde + H+ + NADH → ethanol + NAD  (mitochondrion)
   Genes: ODQ68773.1 or ODQ69736.1 or ODQ69736.1
   Note: Included by getModelFromHomology

17. aldehyde dehydrogenase (2-methylbutanol, NAD), EC 1.1.1.-, 1.1.1.1, 1.1.1.284
   2-methylbutanal + H+ + NADH → 2-methylbutanol + NAD  (cytoplasm)
   Genes: ODQ68773.1 or ODQ69736.1 or ODQ69736.1 or ODQ73546.1
   Note: Included by getModelFromHomology

18. aldehyde dehydrogenase (2-methylbutanol, NAD), EC 1.1.1.1
   2-methylbutanal + H+ + NADH → 2-methylbutanol + NAD  (mitochondrion)
   Genes: ODQ68773.1 or ODQ69736.1 or ODQ69736.1
   Note: Included by getModelFromHomology

19. aldehyde dehydrogenase (2-phenylethanol, NAD), EC 1.1.1.-, 1.1.1.1, 1.1.1.284
   H+ + NADH + phenylacetaldehyde → 2-phenylethanol + NAD  (cytoplasm)
   Genes: ODQ68773.1 or ODQ69736.1 or ODQ69736.1 or ODQ73546.1
   Note: Included by getModelFromHomology

20. aldehyde dehydrogenase (2-phenylethanol, NAD), EC 1.1.1.1
   H+ + NADH + phenylacetaldehyde → 2-phenylethanol + NAD  (mitochondrion)
   Genes: ODQ68773.1 or ODQ69736.1 or ODQ69736.1
   Note: Included by getModelFromHomology

21. aldehyde dehydrogenase (acetylaldehyde, NAD), EC 1.2.1.5
   acetaldehyde + H2O + NAD → acetate + 2 H+ + NADH  (mitochondrion)
   Genes: ODQ69191.1 or ODQ69510.1 or ODQ70419.1 or ODQ71777.1 or ODQ72007.1 or ODQ73381.1 or ODQ75322.1 or ODQ69510.1 or ODQ70419.1 or ODQ72007.1 or ODQ73381.1 or ODQ75322.1 or ODQ69191.1 or ODQ69510.1 or ODQ70419.1 or ODQ72007.1 or ODQ73381.1 or ODQ75322.1 or ODQ69191.1 or ODQ69510.1 or ODQ70419.1 or ODQ72007.1 or ODQ73381.1 or ODQ75322.1
   Note: Included by getModelFromHomology

22. aldehyde dehydrogenase (acetylaldehyde, NADP), EC 1.2.1.5
   acetaldehyde + H2O + NADP(+) → acetate + 2 H+ + NADPH  (mitochondrion)
   Genes: ODQ69191.1 or ODQ69510.1 or ODQ70419.1 or ODQ71777.1 or ODQ72007.1 or ODQ73381.1 or ODQ75322.1 or ODQ69510.1 or ODQ70419.1 or ODQ72007.1 or ODQ73381.1 or ODQ75322.1 or ODQ69191.1 or ODQ69510.1 or ODQ70419.1 or ODQ72007.1 or ODQ73381.1 or ODQ75322.1 or ODQ69191.1 or ODQ69510.1 or ODQ70419.1 or ODQ72007.1 or ODQ73381.1 or ODQ75322.1
   Note: Included by getModelFromHomology

23. aldehyde dehydrogenase (indole-3-acetaldehyde, NAD), EC 1.2.1.5
   H2O + indol-3-ylacetaldehyde + NAD → 2 H+ + indole-3-acetate + NADH  (mitochondrion)
   Genes: ODQ69191.1 or ODQ69510.1 or ODQ70419.1 or ODQ71777.1 or ODQ72007.1 or ODQ73381.1 or ODQ75322.1 or ODQ69510.1 or ODQ70419.1 or ODQ72007.1 or ODQ73381.1 or ODQ75322.1 or ODQ69191.1 or ODQ69510.1 or ODQ70419.1 or ODQ72007.1 or ODQ73381.1 or ODQ75322.1 or ODQ69191.1 or ODQ69510.1 or ODQ70419.1 or ODQ72007.1 or ODQ73381.1 or ODQ75322.1
   Note: Included by getModelFromHomology

24. aldehyde dehydrogenase (indole-3-acetaldehyde, NADP), EC 1.2.1.4
   H2O + indol-3-ylacetaldehyde + NADP(+) → 2 H+ + indole-3-acetate + NADPH  (cytoplasm)
   Genes: ODQ69510.1 or ODQ70419.1 or ODQ72007.1 or ODQ73381.1 or ODQ75322.1 or ODQ69191.1 or ODQ69510.1 or ODQ70419.1 or ODQ72007.1 or ODQ73381.1 or ODQ75322.1 or ODQ69191.1 or ODQ69510.1 or ODQ70419.1 or ODQ72007.1 or ODQ73381.1 or ODQ75322.1
   Note: Included by getModelFromHomology

25. aldehyde dehydrogenase (indole-3-acetaldehyde, NADP), EC 1.2.1.5
   H2O + indol-3-ylacetaldehyde + NADP(+) → 2 H+ + indole-3-acetate + NADPH  (mitochondrion)
   Genes: ODQ69191.1 or ODQ69510.1 or ODQ70419.1 or ODQ71777.1 or ODQ72007.1 or ODQ73381.1 or ODQ75322.1 or ODQ69510.1 or ODQ70419.1 or ODQ72007.1 or ODQ73381.1 or ODQ75322.1 or ODQ69191.1 or ODQ69510.1 or ODQ70419.1 or ODQ72007.1 or ODQ73381.1 or ODQ75322.1 or ODQ69191.1 or ODQ69510.1 or ODQ70419.1 or ODQ72007.1 or ODQ73381.1 or ODQ75322.1
   Note: Included by getModelFromHomology

26. aldehyde dehydrogenase (isoamyl alcohol, NAD), EC 1.1.1.-, 1.1.1.1, 1.1.1.284
   3-methylbutanal + H+ + NADH → isoamylol + NAD  (cytoplasm)
   Genes: ODQ68773.1 or ODQ69736.1 or ODQ69736.1 or ODQ73546.1
   Note: Included by getModelFromHomology

27. aldehyde dehydrogenase (isoamyl alcohol, NAD), EC 1.1.1.1
   3-methylbutanal + H+ + NADH → isoamylol + NAD  (mitochondrion)
   Genes: ODQ68773.1 or ODQ69736.1 or ODQ69736.1
   Note: Included by getModelFromHomology

28. aldehyde dehydrogenase (isobutyl alcohol, NAD), EC 1.1.1.-, 1.1.1.1, 1.1.1.284
   H+ + isobutyraldehyde + NADH → isobutanol + NAD  (cytoplasm)
   Genes: ODQ68773.1 or ODQ69736.1 or ODQ69736.1 or ODQ73546.1
   Note: Included by getModelFromHomology

29. aldehyde dehydrogenase (isobutyl alcohol, NAD), EC 1.1.1.1
   H+ + isobutyraldehyde + NADH → isobutanol + NAD  (mitochondrion)
   Genes: ODQ68773.1 or ODQ69736.1 or ODQ69736.1
   Note: Included by getModelFromHomology

30. aldehyde dehydrogenase (tryptophol, NAD), EC 1.1.1.-, 1.1.1.1, 1.1.1.284
   H+ + indol-3-ylacetaldehyde + NADH → NAD + tryptophol  (cytoplasm)
   Genes: ODQ68773.1 or ODQ69736.1 or ODQ69736.1 or ODQ73546.1
   Note: Included by getModelFromHomology

31. aldehyde dehydrogenase (tryptophol, NAD), EC 1.1.1.1
   H+ + indol-3-ylacetaldehyde + NADH → NAD + tryptophol  (mitochondrion)
   Genes: ODQ68773.1 or ODQ69736.1 or ODQ69736.1
   Note: Included by getModelFromHomology

32. Aminobutyraldehyde dehydrogenase, EC 1.2.1.5
   4-aminobutanal + H2O + NAD → gamma-aminobutyrate + 2 H+ + NADH  (mitochondrion)
   Genes: ODQ69191.1 or ODQ69510.1 or ODQ70419.1 or ODQ71777.1 or ODQ72007.1 or ODQ73381.1 or ODQ75322.1 or ODQ69510.1 or ODQ70419.1 or ODQ72007.1 or ODQ73381.1 or ODQ75322.1 or ODQ69191.1 or ODQ69510.1 or ODQ70419.1 or ODQ72007.1 or ODQ73381.1 or ODQ75322.1 or ODQ69191.1 or ODQ69510.1 or ODQ70419.1 or ODQ72007.1 or ODQ73381.1 or ODQ75322.1
   Note: Included by getModelFromHomology

33. formaldehyde dehydrogenase, EC 1.1.1.-, 1.1.1.1, 1.1.1.284
   formaldehyde + glutathione + NAD → H+ + NADH + S-formylglutathione  (cytoplasm)
   Genes: ODQ73546.1
   Note: Included by getModelFromHomology

34. acyl-CoA oxidase (palmitoleoyl-CoA), EC 1.3.3.6
   oxygen + palmitoleoyl-CoA(4-) → hydrogen peroxide + trans-2,cis-9-hexadecadienoyl-CoA  (peroxisome)
   Genes: ODQ73567.1
   Note: Included by getModelFromHomology

35. acyl-CoA oxidase (oleoyl-CoA), EC 1.3.3.6
   oleoyl-CoA + oxygen → hydrogen peroxide + trans-2,cis-9-octadecadienoyl-CoA  (peroxisome)
   Genes: ODQ73567.1
   Note: Included by getModelFromHomology

36. acetyl-CoA C-acyltransferase (acetyl-CoA), EC 2.3.1.16
   CoA + acetoacetyl-CoA → 2 acetyl-CoA  (peroxisome)
   Genes: ODQ76795.1 or ODQ70042.1 or ODQ74452.1 or ODQ76795.1 or ODQ70042.1 or ODQ73140.1 or ODQ74452.1 or ODQ76795.1
   Note: Included by getModelFromHomology

37. acetyl-CoA C-acyltransferase (butanoyl-CoA), EC 2.3.1.16
   CoA + 3-oxohexanoyl-CoA → acetyl-CoA + butanoyl-CoA  (peroxisome)
   Genes: ODQ76795.1 or ODQ70042.1 or ODQ74452.1 or ODQ76795.1 or ODQ70042.1 or ODQ73140.1 or ODQ74452.1 or ODQ76795.1
   Note: Included by getModelFromHomology

38. acyl-CoA oxidase (butanoyl-CoA), EC 1.3.3.6
   oxygen + butanoyl-CoA → hydrogen peroxide + but-2-enoyl-CoA  (peroxisome)
   Genes: ODQ73567.1
   Note: Included by getModelFromHomology

39. acetyl-CoA C-acyltransferase (hexanoyl-CoA), EC 2.3.1.16
   CoA + 3-oxooctanoyl-CoA → acetyl-CoA + hexanoyl-CoA  (peroxisome)
   Genes: ODQ76795.1 or ODQ70042.1 or ODQ74452.1 or ODQ76795.1 or ODQ70042.1 or ODQ73140.1 or ODQ74452.1 or ODQ76795.1
   Note: Included by getModelFromHomology

40. acyl-CoA oxidase (hexanoyl-CoA), EC 1.3.3.6
   oxygen + hexanoyl-CoA → hydrogen peroxide + trans-hex-2-enoyl-CoA  (peroxisome)
   Genes: ODQ73567.1
   Note: Included by getModelFromHomology

41. acetyl-CoA C-acyltransferase (stearoyl-CoA), EC 2.3.1.16
   CoA + 3-oxoicosanoyl-CoA → acetyl-CoA + stearoyl-CoA  (peroxisome)
   Genes: ODQ76795.1 or ODQ70042.1 or ODQ74452.1 or ODQ76795.1 or ODQ70042.1 or ODQ73140.1 or ODQ74452.1 or ODQ76795.1
   Note: Included by getModelFromHomology

42. acyl-CoA oxidase (octadecanoyl-CoA), EC 1.3.3.6
   oxygen + stearoyl-CoA → hydrogen peroxide + trans-octadec-2-enoyl-CoA  (peroxisome)
   Genes: ODQ73567.1
   Note: Included by getModelFromHomology

43. acetyl-CoA C-acyltransferase (icosanoyl-CoA), EC 2.3.1.16
   CoA + 3-oxodocosanoyl-CoA → acetyl-CoA + icosanoyl-CoA  (peroxisome)
   Genes: ODQ76795.1 or ODQ70042.1 or ODQ74452.1 or ODQ76795.1 or ODQ70042.1 or ODQ73140.1 or ODQ74452.1 or ODQ76795.1
   Note: Included by getModelFromHomology

44. acyl-CoA oxidase (icosanoyl-CoA), EC 1.3.3.6
   oxygen + icosanoyl-CoA → hydrogen peroxide + trans-icos-2-enoyl-CoA  (peroxisome)
   Genes: ODQ73567.1
   Note: Included by getModelFromHomology

45. acetyl-CoA C-acyltransferase (docosanoyl-CoA), EC 2.3.1.16
   CoA + 3-oxotetracosanoyl-CoA → acetyl-CoA + docosanoyl-CoA  (peroxisome)
   Genes: ODQ76795.1 or ODQ70042.1 or ODQ74452.1 or ODQ76795.1 or ODQ70042.1 or ODQ73140.1 or ODQ74452.1 or ODQ76795.1
   Note: Included by getModelFromHomology

46. acyl-CoA oxidase (docosanoyl-CoA), EC 1.3.3.6
   oxygen + docosanoyl-CoA → hydrogen peroxide + trans-docos-2-enoyl-CoA  (peroxisome)
   Genes: ODQ73567.1
   Note: Included by getModelFromHomology

47. acetyl-CoA C-acyltransferase (cis-tetradec-7-enoyl-CoA), EC 2.3.1.16
   CoA + 3-oxo-cis-hexadec-9-enoyl-CoA → acetyl-CoA + cis-tetradec-7-enoyl-CoA  (peroxisome)
   Genes: ODQ76795.1 or ODQ70042.1 or ODQ74452.1 or ODQ76795.1 or ODQ70042.1 or ODQ73140.1 or ODQ74452.1 or ODQ76795.1
   Note: Included by getModelFromHomology

48. acyl-CoA oxidase (cis-tetradec-7-enoyl-CoA), EC 1.3.3.6
   oxygen + cis-tetradec-7-enoyl-CoA → hydrogen peroxide + trans-2,cis-7-tetradecadienoyl-CoA  (peroxisome)
   Genes: ODQ73567.1
   Note: Included by getModelFromHomology

49. acetyl-CoA C-acyltransferase (cis-dodec-5-enoyl-CoA), EC 2.3.1.16
   CoA + 3-oxo-cis-tetradec-7-enoyl-CoA → acetyl-CoA + cis-dodec-5-enoyl-CoA  (peroxisome)
   Genes: ODQ76795.1 or ODQ70042.1 or ODQ74452.1 or ODQ76795.1 or ODQ70042.1 or ODQ73140.1 or ODQ74452.1 or ODQ76795.1
   Note: Included by getModelFromHomology

50. acyl-CoA oxidase (cis-dodec-5-enoyl-CoA), EC 1.3.3.6
   oxygen + cis-dodec-5-enoyl-CoA → hydrogen peroxide + trans-2,cis-5-dodecadienoyl-CoA  (peroxisome)
   Genes: ODQ73567.1
   Note: Included by getModelFromHomology

51. acetyl-CoA C-acyltransferase (cis-dec-3-enoyl-CoA), EC 2.3.1.16
   CoA + 3-oxo-cis-dodec-5-enoyl-CoA → acetyl-CoA + cis-dec-3-enoyl-CoA  (peroxisome)
   Genes: ODQ76795.1 or ODQ70042.1 or ODQ74452.1 or ODQ76795.1 or ODQ70042.1 or ODQ73140.1 or ODQ74452.1 or ODQ76795.1
   Note: Included by getModelFromHomology

52. acetyl-CoA C-acyltransferase (cis-hexadec-7-enoyl-CoA), EC 2.3.1.16
   CoA + 3-oxo-cis-octadec-9-enoyl-CoA → acetyl-CoA + cis-hexadec-7-enoyl-CoA  (peroxisome)
   Genes: ODQ76795.1 or ODQ70042.1 or ODQ74452.1 or ODQ76795.1 or ODQ70042.1 or ODQ73140.1 or ODQ74452.1 or ODQ76795.1
   Note: Included by getModelFromHomology

53. acyl-CoA oxidase (cis-hexadec-7-enoyl-CoA), EC 1.3.3.6
   oxygen + cis-hexadec-7-enoyl-CoA → hydrogen peroxide + trans-2,cis-7-hexadecadienoyl-CoA  (peroxisome)
   Genes: ODQ73567.1
   Note: Included by getModelFromHomology

54. acetyl-CoA C-acyltransferase (cis-tetradec-5-enoyl-CoA), EC 2.3.1.16
   CoA + 3-oxo-cis-hexadec-7-enoyl-CoA → acetyl-CoA + cis-tetradec-5-enoyl-CoA  (peroxisome)
   Genes: ODQ76795.1 or ODQ70042.1 or ODQ74452.1 or ODQ76795.1 or ODQ70042.1 or ODQ73140.1 or ODQ74452.1 or ODQ76795.1
   Note: Included by getModelFromHomology

55. acyl-CoA oxidase (cis-tetradec-5-enoyl-CoA), EC 1.3.3.6
   oxygen + cis-tetradec-5-enoyl-CoA → hydrogen peroxide + trans-2,cis-5-tetradecadienoyl-CoA  (peroxisome)
   Genes: ODQ73567.1
   Note: Included by getModelFromHomology

56. acetyl-CoA C-acyltransferase (cis-dodec-3-enoyl-CoA), EC 2.3.1.16
   CoA + 3-oxo-cis-tetradec-5-enoyl-CoA → acetyl-CoA + cis-dodec-3-enoyl-CoA  (peroxisome)
   Genes: ODQ76795.1 or ODQ70042.1 or ODQ74452.1 or ODQ76795.1 or ODQ70042.1 or ODQ73140.1 or ODQ74452.1 or ODQ76795.1
   Note: Included by getModelFromHomology

57. glutaryl-CoA dehydrogenase
   glutaryl-CoA + FAD → crotonoyl-CoA + CO2 + FADH2  (mitochondrion)
   Genes: ODQ74141.1 and ODQ72966.1 and ODQ76554.1
   Note: Included by getModelFromHomology

58. alcohol dehydrogenase (ethanol to acetaldehyde), EC 1.1.1.1
   ethanol + NAD → acetaldehyde + H+ + NADH  (cytoplasm)
   Genes: ODQ68773.1 or ODQ69736.1
   Note: Included by getModelFromHomology

59. aldehyde dehydrogenase (acetaldehyde, NADP), EC 1.2.1.4
   acetaldehyde + H2O + NADP(+) → acetate + 2 H+ + NADPH  (cytoplasm)
   Genes: ODQ69510.1 or ODQ70419.1 or ODQ72007.1 or ODQ73381.1 or ODQ75322.1 or ODQ69191.1 or ODQ69510.1 or ODQ70419.1 or ODQ72007.1 or ODQ73381.1 or ODQ75322.1 or ODQ69191.1 or ODQ69510.1 or ODQ70419.1 or ODQ72007.1 or ODQ73381.1 or ODQ75322.1
   Note: Included by getModelFromHomology

60. alcohol dehydrogenase, (acetaldehyde to ethanol), EC 1.1.1.1
   acetaldehyde + H+ + NADH → ethanol + NAD  (cytoplasm)
   Genes: ODQ68773.1 or ODQ69736.1 or ODQ69736.1
   Note: Included by getModelFromHomology

Genes: ODQ76795.1, ODQ70042.1, ODQ74452.1, ODQ73140.1, ODQ73567.1, ODQ68773.1, ODQ69736.1, ODQ73546.1, ODQ69510.1, ODQ70419.1, ODQ72007.1, ODQ73381.1, ODQ75322.1, ODQ69191.1, ODQ71777.1, ODQ74141.1, ODQ72966.1, ODQ76554.1